Pathway: Biosynthesis of secondary metabolites - Pyrolobus fumarii (part 1 of 2)
KEGG pathway pfm01110
Organism: Pyrolobus fumarii (Prokaryotes > Archaea > Thermoproteota > Pyrolobus)
The steps and any description are KEGG's general ones. This genome's genes are matched to them by orthology.
Class: Pathway map

C5 isoprenoid biosynthesis, mevalonate pathway, archaea (module M00849, complete in this genome)
1) Acetyl-CoA <=> Acetoacetyl-CoA. 2 Acetyl-CoA <=> CoA + Acetoacetyl-CoA (R00238, EC 2.3.1.9). Catalysed by acetyl-CoA C-acetyltransferase: Pyrfu_0766, Pyrfu_1356.
2) Acetoacetyl-CoA + Acetyl-CoA <=> (S)-3-Hydroxy-3-methylglutaryl-CoA. (S)-3-Hydroxy-3-methylglutaryl-CoA + CoA <=> Acetyl-CoA + H2O + Acetoacetyl-CoA (R01978, EC 2.3.3.10). Catalysed by hydroxymethylglutaryl-CoA synthase: Pyrfu_0767.
3) (S)-3-Hydroxy-3-methylglutaryl-CoA <=> (R)-Mevalonate. (R)-Mevalonate + CoA + 2 NADP+ <=> (S)-3-Hydroxy-3-methylglutaryl-CoA + 2 NADPH + 2 H+ (R02082, EC 1.1.1.34). Catalysed by hydroxymethylglutaryl-CoA reductase (NADPH): Pyrfu_1581.
4) (R)-Mevalonate <=> (R)-5-Phosphomevalonate. ATP + (R)-Mevalonate <=> ADP + (R)-5-Phosphomevalonate (R02245, EC 2.7.1.36). Catalysed by mevalonate kinase: Pyrfu_0864.
5) (R)-5-Phosphomevalonate <=> trans-Anhydromevalonate 5-phosphate. (R)-5-Phosphomevalonate <=> trans-Anhydromevalonate 5-phosphate + H2O (R12894, EC 4.2.1.182). Catalysed by phosphomecalonate degydratase small subunit: Pyrfu_0194; phosphomecalonate degydratase large subunit: Pyrfu_0193.
6) trans-Anhydromevalonate 5-phosphate <=> Isopentenyl phosphate. trans-Anhydromevalonate 5-phosphate <=> Isopentenyl phosphate + CO2 (R12895, EC 4.1.1.126). Catalysed by flavin prenyltransferase: Pyrfu_1603; anhydromevalonate phosphate decarboxylase: Pyrfu_0192.
7) From the product of step 3: (R)-Mevalonate <=> (R)-Mevalonate 3-phosphate. Reaction R10779. No gene is listed for this step.
8) (R)-Mevalonate 3-phosphate <=> (R)-Mevalonate 3,5-bisphosphate. Reaction R10780. No gene is listed for this step.
9) (R)-Mevalonate 3,5-bisphosphate <=> Isopentenyl phosphate. Reaction R10781. No gene is listed for this step.
10) Isopentenyl phosphate <=> Isopentenyl diphosphate. ATP + Isopentenyl phosphate <=> ADP + Isopentenyl diphosphate (R10093, EC 2.7.4.26). Catalysed by isopentenyl phosphate kinase: Pyrfu_0915.
11) Isopentenyl diphosphate <=> Dimethylallyl diphosphate (R01123, EC 5.3.3.2). Catalysed by isopentenyl-diphosphate Delta-isomerase: Pyrfu_0916.

Tryptophan biosynthesis, chorismate => tryptophan (module M00023, complete in this genome)
1) Chorismate <=> Anthranilate. Chorismate + Ammonia <=> Anthranilate + Pyruvate + H2O (R00985, EC 4.1.3.27). Catalysed by anthranilate synthase component I: Pyrfu_1034; anthranilate synthase component II: Pyrfu_1035. Alternatively: Chorismate + L-Glutamine <=> Anthranilate + Pyruvate + L-Glutamate (R00986, EC 4.1.3.27). Catalysed by anthranilate synthase component I: Pyrfu_1034; anthranilate synthase component II: Pyrfu_1035.
2) Anthranilate <=> N-(5-Phospho-D-ribosyl)anthranilate. N-(5-Phospho-D-ribosyl)anthranilate + Diphosphate <=> Anthranilate + 5-Phospho-alpha-D-ribose 1-diphosphate (R01073, EC 2.4.2.18). Catalysed by anthranilate phosphoribosyltransferase: Pyrfu_1824.
3) N-(5-Phospho-D-ribosyl)anthranilate <=> 1-(2-Carboxyphenylamino)-1-deoxy-D-ribulose 5-phosphate (R03509, EC 5.3.1.24). Catalysed by phosphoribosylanthranilate isomerase: Pyrfu_0614.
4) 1-(2-Carboxyphenylamino)-1-deoxy-D-ribulose 5-phosphate <=> Indoleglycerol phosphate. 1-(2-Carboxyphenylamino)-1-deoxy-D-ribulose 5-phosphate <=> Indoleglycerol phosphate + CO2 + H2O (R03508, EC 4.1.1.48). Catalysed by indole-3-glycerol phosphate synthase: Pyrfu_1393.
5) Indoleglycerol phosphate <=> L-Tryptophan. L-Serine + Indoleglycerol phosphate <=> L-Tryptophan + D-Glyceraldehyde 3-phosphate + H2O (R02722, EC 4.2.1.20). Catalysed by tryptophan synthase alpha chain: Pyrfu_1023; tryptophan synthase beta chain: Pyrfu_1085.

Leucine biosynthesis, 2-oxoisovalerate => 2-oxoisocaproate (module M00432, complete in this genome)
1) 3-Methyl-2-oxobutanoic acid + Acetyl-CoA <=> alpha-Isopropylmalate. alpha-Isopropylmalate + CoA <=> Acetyl-CoA + 3-Methyl-2-oxobutanoic acid + H2O (R01213, EC 2.3.3.13). Catalysed by 2-isopropylmalate synthase: Pyrfu_0370, Pyrfu_1692, Pyrfu_1976.
2) alpha-Isopropylmalate <=> (2R,3S)-3-Isopropylmalate. alpha-Isopropylmalate <=> 2-Isopropylmaleate + H2O (R03968, EC 4.2.1.33). Catalysed by 3-isopropylmalate/(R)-2-methylmalate dehydratase large subunit: Pyrfu_0061, Pyrfu_1886; 3-isopropylmalate/(R)-2-methylmalate dehydratase small subunit: Pyrfu_0744, Pyrfu_1622. Then: (2R,3S)-3-Isopropylmalate <=> 2-Isopropylmaleate + H2O (R04001, EC 4.2.1.33). Catalysed by 3-isopropylmalate/(R)-2-methylmalate dehydratase large subunit: Pyrfu_0061, Pyrfu_1886; 3-isopropylmalate/(R)-2-methylmalate dehydratase small subunit: Pyrfu_0744, Pyrfu_1622.
3) (2R,3S)-3-Isopropylmalate => 4-Methyl-2-oxopentanoate. (2R,3S)-3-Isopropylmalate + NAD+ <=> (2S)-2-Isopropyl-3-oxosuccinate + NADH + H+ (R04426, EC 1.1.1.85). Catalysed by 3-isopropylmalate dehydrogenase: Pyrfu_1900. Then: 4-Methyl-2-oxopentanoate + CO2 <=> (2S)-2-Isopropyl-3-oxosuccinate (R01652). Non-enzymatic.

dTDP-L-Rha biosynthesis, Glc-1P => dTDP-L-Rha (module M00793, complete in this genome)
1) D-Glucose 1-phosphate <=> dTDP-glucose. dTTP + D-Glucose 1-phosphate <=> Diphosphate + dTDP-glucose (R02328, EC 2.7.7.24). Catalysed by glucose-1-phosphate thymidylyltransferase: Pyrfu_0681, Pyrfu_0978; UDP-N-acetylglucosamine diphosphorylase / glucose-1-phosphate thymidylyltransferase / UDP-N-acetylgalactosamine diphosphorylase / glucosamine-1-phosphate N-acetyltransferase / galactosamine-1-phosphate N-acetyltransferase: Pyrfu_1473.
2) dTDP-glucose <=> dTDP-4-oxo-6-deoxy-D-glucose. dTDP-glucose <=> dTDP-4-oxo-6-deoxy-D-glucose + H2O (R06513, EC 4.2.1.46). Catalysed by dTDP-glucose 4,6-dehydratase: Pyrfu_0680.
3) dTDP-4-oxo-6-deoxy-D-glucose <=> dTDP-4-dehydro-beta-L-rhamnose (R06514, EC 5.1.3.13). Catalysed by dTDP-4-dehydrorhamnose 3,5-epimerase: Pyrfu_0677.
4) dTDP-4-dehydro-beta-L-rhamnose <=> dTDP-L-rhamnose. dTDP-L-rhamnose + NADP+ <=> dTDP-4-dehydro-beta-L-rhamnose + NADPH + H+ (R02777, EC 1.1.1.133). Catalysed by dTDP-4-dehydrorhamnose reductase: Pyrfu_0679.

C10-C20 isoprenoid biosynthesis, bacteria (module M00364, complete in this genome)
1) Dimethylallyl diphosphate + Isopentenyl diphosphate <=> Geranyl diphosphate. Dimethylallyl diphosphate + Isopentenyl diphosphate <=> Diphosphate + Geranyl diphosphate (R01658, EC 2.5.1.1). Catalysed by geranylgeranyl diphosphate synthase, type I: Pyrfu_0917.
2) Geranyl diphosphate + Isopentenyl diphosphate <=> trans,trans-Farnesyl diphosphate. Geranyl diphosphate + Isopentenyl diphosphate <=> Diphosphate + trans,trans-Farnesyl diphosphate (R02003, EC 2.5.1.10). Catalysed by geranylgeranyl diphosphate synthase, type I: Pyrfu_0917.
3) trans,trans-Farnesyl diphosphate + Isopentenyl diphosphate <=> Geranylgeranyl diphosphate. trans,trans-Farnesyl diphosphate + Isopentenyl diphosphate <=> Diphosphate + Geranylgeranyl diphosphate (R02061, EC 2.5.1.29). Catalysed by geranylgeranyl diphosphate synthase, type I: Pyrfu_0917.

Valine/isoleucine biosynthesis, pyruvate => valine / 2-oxobutanoate => isoleucine (module M00019, partly present)
1) Pyruvate <=> (S)-2-Acetolactate. (S)-2-Acetolactate + CO2 <=> 2 Pyruvate (R00226, EC 2.2.1.6). Catalysed by acetolactate synthase I/II/III large subunit: Pyrfu_1693; acetolactate synthase II small subunit: Pyrfu_1694.
2) (S)-2-Acetolactate <=> 3-Hydroxy-3-methyl-2-oxobutanoic acid (R05071, EC 1.1.1.86). Catalysed by ketol-acid reductoisomerase: Pyrfu_1598.
3) 3-Hydroxy-3-methyl-2-oxobutanoic acid <=> (R)-2,3-Dihydroxy-3-methylbutanoate. (R)-2,3-Dihydroxy-3-methylbutanoate + NADP+ <=> 3-Hydroxy-3-methyl-2-oxobutanoic acid + NADPH + H+ (R04440, EC 1.1.1.86). Catalysed by ketol-acid reductoisomerase: Pyrfu_1598.
- Alternative to steps 2-3: (S)-2-Acetolactate => (R)-2,3-Dihydroxy-3-methylbutanoate. (R)-2,3-Dihydroxy-3-methylbutanoate + NADP+ <=> (S)-2-Acetolactate + NADPH + H+ (R04439, EC 1.1.1.86). Catalysed by ketol-acid reductoisomerase: Pyrfu_1598.
4) (R)-2,3-Dihydroxy-3-methylbutanoate <=> 3-Methyl-2-oxobutanoic acid. (R)-2,3-Dihydroxy-3-methylbutanoate <=> 3-Methyl-2-oxobutanoic acid + H2O (R04441, EC 4.2.1.9). Catalysed by dihydroxy-acid dehydratase: Pyrfu_1691.
5) 3-Methyl-2-oxobutanoic acid <=> L-Valine. Reaction R01214. No gene is listed for this step.
6) New starting compound: 2-Oxobutanoate <=> (S)-2-Aceto-2-hydroxybutanoate. Pyruvate + 2-Oxobutanoate <=> (S)-2-Aceto-2-hydroxybutanoate + CO2 (R08648, EC 2.2.1.6). Catalysed by acetolactate synthase I/II/III large subunit: Pyrfu_1693; acetolactate synthase II small subunit: Pyrfu_1694.
7) (S)-2-Aceto-2-hydroxybutanoate <=> (R)-3-Hydroxy-3-methyl-2-oxopentanoate (R05069, EC 1.1.1.86). Catalysed by ketol-acid reductoisomerase: Pyrfu_1598.
8) (R)-3-Hydroxy-3-methyl-2-oxopentanoate <=> (R)-2,3-Dihydroxy-3-methylpentanoate. (R)-2,3-Dihydroxy-3-methylpentanoate + NADP+ <=> (R)-3-Hydroxy-3-methyl-2-oxopentanoate + NADPH + H+ (R05068, EC 1.1.1.86). Catalysed by ketol-acid reductoisomerase: Pyrfu_1598.
9) (R)-2,3-Dihydroxy-3-methylpentanoate <=> (S)-3-Methyl-2-oxopentanoic acid. (R)-2,3-Dihydroxy-3-methylpentanoate <=> (S)-3-Methyl-2-oxopentanoic acid + H2O (R05070, EC 4.2.1.9). Catalysed by dihydroxy-acid dehydratase: Pyrfu_1691.
10) (S)-3-Methyl-2-oxopentanoic acid <=> L-Isoleucine. Reaction R02199. No gene is listed for this step.

Histidine biosynthesis, PRPP => histidine (module M00026, partly present)
1) 5-Phospho-alpha-D-ribose 1-diphosphate <=> 1-(5-Phospho-D-ribosyl)-ATP. 1-(5-Phospho-D-ribosyl)-ATP + Diphosphate <=> ATP + 5-Phospho-alpha-D-ribose 1-diphosphate (R01071, EC 2.4.2.17). Catalysed by ATP phosphoribosyltransferase: Pyrfu_1451.
2) 1-(5-Phospho-D-ribosyl)-ATP <=> Phosphoribosyl-AMP. Reaction R04035. No gene is listed for this step.
3) Phosphoribosyl-AMP <=> 5-(5-Phospho-D-ribosylaminoformimino)-1-(5-phosphoribosyl)-imidazole-4-carboxamide. Phosphoribosyl-AMP + H2O <=> 5-(5-Phospho-D-ribosylaminoformimino)-1-(5-phosphoribosyl)-imidazole-4-carboxamide (R04037, EC 3.5.4.19). Catalysed by phosphoribosyl-AMP cyclohydrolase: Pyrfu_1033.
4) 5-(5-Phospho-D-ribosylaminoformimino)-1-(5-phosphoribosyl)-imidazole-4-carboxamide <=> N-(5'-Phospho-D-1'-ribulosylformimino)-5-amino-1-(5''-phospho-D-ribosyl)-4-imidazolecarboxamide (R04640, EC 5.3.1.16). Catalysed by phosphoribosylformimino-5-aminoimidazole carboxamide ribotide isomerase: Pyrfu_1450.
5) N-(5'-Phospho-D-1'-ribulosylformimino)-5-amino-1-(5''-phospho-D-ribosyl)-4-imidazolecarboxamide <=> D-erythro-1-(Imidazol-4-yl)glycerol 3-phosphate. N-(5'-Phospho-D-1'-ribulosylformimino)-5-amino-1-(5''-phospho-D-ribosyl)-4-imidazolecarboxamide + L-Glutamine <=> D-erythro-1-(Imidazol-4-yl)glycerol 3-phosphate + 1-(5'-Phosphoribosyl)-5-amino-4-imidazolecarboxamide + L-Glutamate (R04558, EC 4.3.2.10). Catalysed by imidazole glycerol-phosphate synthase subunit HisF: Pyrfu_1449; imidazole glycerol-phosphate synthase subunit HisH: Pyrfu_1032.
6) D-erythro-1-(Imidazol-4-yl)glycerol 3-phosphate <=> 3-(Imidazol-4-yl)-2-oxopropyl phosphate. D-erythro-1-(Imidazol-4-yl)glycerol 3-phosphate <=> 3-(Imidazol-4-yl)-2-oxopropyl phosphate + H2O (R03457, EC 4.2.1.19). Catalysed by imidazoleglycerol-phosphate dehydratase: Pyrfu_1723.
7) 3-(Imidazol-4-yl)-2-oxopropyl phosphate <=> L-Histidinol phosphate. L-Histidinol phosphate + 2-Oxoglutarate <=> 3-(Imidazol-4-yl)-2-oxopropyl phosphate + L-Glutamate (R03243, EC 2.6.1.9). Catalysed by histidinol-phosphate aminotransferase: Pyrfu_1445.
8) L-Histidinol phosphate <=> L-Histidinol. Reaction R03013. No gene is listed for this step.
9) L-Histidinol <=> L-Histidinal. L-Histidinol + NAD+ <=> L-Histidinal + NADH + H+ (R03012, EC 1.1.1.23). Catalysed by histidinol dehydrogenase: Pyrfu_1447.
10) L-Histidinal <=> L-Histidine. L-Histidinal + H2O + NAD+ <=> L-Histidine + NADH + H+ (R01163, EC 1.1.1.23). Catalysed by histidinol dehydrogenase: Pyrfu_1447.

Siroheme biosynthesis, glutamyl-tRNA => siroheme (module M00846, partly present)
1) L-Glutamyl-tRNA(Glu) <=> (S)-4-Amino-5-oxopentanoate. L-Glutamyl-tRNA(Glu) + NADPH + H+ <=> (S)-4-Amino-5-oxopentanoate + tRNA(Glu) + NADP+ (R04109, EC 1.2.1.70). Catalysed by glutamyl-tRNA reductase: Pyrfu_1353.
2) (S)-4-Amino-5-oxopentanoate <=> 5-Aminolevulinate. 5-Aminolevulinate <=> (S)-4-Amino-5-oxopentanoate (R02272, EC 5.4.3.8). Catalysed by glutamate-1-semialdehyde 2,1-aminomutase: Pyrfu_1380.
3) 5-Aminolevulinate <=> Porphobilinogen. 2 5-Aminolevulinate <=> Porphobilinogen + 2 H2O (R00036, EC 4.2.1.24). Catalysed by porphobilinogen synthase: Pyrfu_1379.
4) Porphobilinogen <=> Hydroxymethylbilane. 4 Porphobilinogen + H2O <=> Hydroxymethylbilane + 4 Ammonia (R00084, EC 2.5.1.61). Catalysed by hydroxymethylbilane synthase: Pyrfu_1381.
5) Hydroxymethylbilane <=> Uroporphyrinogen III. Hydroxymethylbilane <=> Uroporphyrinogen III + H2O (R03165, EC 4.2.1.75). Catalysed by uroporphyrinogen-III synthase: Pyrfu_1383.
6) Uroporphyrinogen III <=> Precorrin 2. 2 S-Adenosyl-L-methionine + Uroporphyrinogen III <=> 2 S-Adenosyl-L-homocysteine + Precorrin 2 (R03194, EC 2.1.1.107). Catalysed by uroporphyrin-III C-methyltransferase: Pyrfu_1382.
7) Precorrin 2 <=> Sirohydrochlorin. Precorrin 2 + NAD+ <=> Sirohydrochlorin + NADH + H+ (R03947, EC 1.3.1.76). Catalysed by precorrin-2 dehydrogenase: Pyrfu_1354.
8) Sirohydrochlorin <=> Siroheme. Reaction R02864. No gene is listed for this step.

Shikimate pathway, phosphoenolpyruvate + erythrose-4P => chorismate (module M00022, partly present)
1) Phosphoenolpyruvate + D-Erythrose 4-phosphate <=> 2-Dehydro-3-deoxy-D-arabino-heptonate 7-phosphate. Phosphoenolpyruvate + D-Erythrose 4-phosphate + H2O <=> 2-Dehydro-3-deoxy-D-arabino-heptonate 7-phosphate + Orthophosphate (R01826, EC 2.5.1.54). Catalysed by 3-deoxy-7-phosphoheptulonate synthase: Pyrfu_0829.
2) 2-Dehydro-3-deoxy-D-arabino-heptonate 7-phosphate <=> 3-Dehydroquinate. 2-Dehydro-3-deoxy-D-arabino-heptonate 7-phosphate <=> 3-Dehydroquinate + Orthophosphate (R03083, EC 4.2.3.4). Catalysed by 3-dehydroquinate synthase: Pyrfu_1469.
3) 3-Dehydroquinate <=> 3-Dehydroshikimate. 3-Dehydroquinate <=> 3-Dehydroshikimate + H2O (R03084, EC 4.2.1.10). Catalysed by 3-dehydroquinate dehydratase I: Pyrfu_0853.
4) 3-Dehydroshikimate <=> Shikimate. Reaction R02413. No gene is listed for this step.
5) Shikimate <=> Shikimate 3-phosphate. ATP + Shikimate <=> ADP + Shikimate 3-phosphate (R02412, EC 2.7.1.71). Catalysed by shikimate kinase: Pyrfu_1884.
6) Shikimate 3-phosphate <=> 5-O-(1-Carboxyvinyl)-3-phosphoshikimate. Phosphoenolpyruvate + Shikimate 3-phosphate <=> Orthophosphate + 5-O-(1-Carboxyvinyl)-3-phosphoshikimate (R03460, EC 2.5.1.19). Catalysed by 3-phosphoshikimate 1-carboxyvinyltransferase: Pyrfu_0119.
7) 5-O-(1-Carboxyvinyl)-3-phosphoshikimate <=> Chorismate. 5-O-(1-Carboxyvinyl)-3-phosphoshikimate <=> Chorismate + Orthophosphate (R01714, EC 4.2.3.5). Catalysed by chorismate synthase: Pyrfu_0607.

Ornithine-ammonia cycle (module M00978, partly present)
1) Ammonia <=> L-Glutamine. ATP + L-Glutamate + Ammonia <=> ADP + Orthophosphate + L-Glutamine (R00253, EC 6.3.1.2). Catalysed by glutamine synthetase: Pyrfu_1546.
2) L-Glutamine <=> Carbamoyl phosphate. 2 ATP + L-Glutamine + HCO3- + H2O <=> 2 ADP + Orthophosphate + L-Glutamate + Carbamoyl phosphate (R00575, EC 6.3.5.5). Catalysed by carbamoyl-phosphate synthase large subunit: Pyrfu_0755; carbamoyl-phosphate synthase small subunit: Pyrfu_0754.
3) Carbamoyl phosphate <=> L-Citrulline. Carbamoyl phosphate + L-Ornithine <=> Orthophosphate + L-Citrulline (R01398, EC 2.1.3.3). Catalysed by ornithine carbamoyltransferase: Pyrfu_1525.
4) L-Citrulline <=> N-(L-Arginino)succinate. ATP + L-Citrulline + L-Aspartate <=> AMP + Diphosphate + N-(L-Arginino)succinate (R01954, EC 6.3.4.5). Catalysed by argininosuccinate synthase: Pyrfu_0752.
5) N-(L-Arginino)succinate <=> L-Arginine. N-(L-Arginino)succinate <=> Fumarate + L-Arginine (R01086, EC 4.3.2.1). Catalysed by argininosuccinate lyase: Pyrfu_0753.
6) L-Arginine <=> CO2 + Ammonia. Reaction R13308. No gene is listed for this step.

Threonine biosynthesis, aspartate => homoserine => threonine (module M00018, partly present)
1) L-Aspartate <=> 4-Phospho-L-aspartate. ATP + L-Aspartate <=> ADP + 4-Phospho-L-aspartate (R00480, EC 2.7.2.4). Catalysed by aspartate kinase: Pyrfu_1317.
2) 4-Phospho-L-aspartate <=> L-Aspartate 4-semialdehyde. L-Aspartate 4-semialdehyde + Orthophosphate + NADP+ <=> 4-Phospho-L-aspartate + NADPH + H+ (R02291, EC 1.2.1.11). Catalysed by aspartate-semialdehyde dehydrogenase: Pyrfu_0875.
3) L-Aspartate 4-semialdehyde <=> L-Homoserine. Reaction R01773 or R01775. No gene is listed for this step.
4) L-Homoserine <=> O-Phospho-L-homoserine. ATP + L-Homoserine <=> ADP + O-Phospho-L-homoserine (R01771, EC 2.7.1.39). Catalysed by homoserine kinase: Pyrfu_0704.
5) O-Phospho-L-homoserine <=> L-Threonine. O-Phospho-L-homoserine + H2O <=> L-Threonine + Orthophosphate (R01466, EC 4.2.3.1). Catalysed by threonine synthase: Pyrfu_1596.

Phenylalanine biosynthesis, chorismate => phenylpyruvate => phenylalanine (module M00024, partly present)
1) Chorismate <=> Prephenate (R01715, EC 5.4.99.5). Catalysed by chorismate mutase / prephenate dehydrogenase: Pyrfu_1472.
2) Prephenate <=> Phenylpyruvate. Prephenate <=> Phenylpyruvate + H2O + CO2 (R01373, EC 4.2.1.51). Catalysed by prephenate dehydratase: Pyrfu_1264.
3) Phenylpyruvate <=> L-Phenylalanine. L-Phenylalanine + 2-Oxoglutarate <=> Phenylpyruvate + L-Glutamate (R00694, EC 2.6.1.1, 2.6.1.9). Catalysed by aspartate aminotransferase: Pyrfu_0606; histidinol-phosphate aminotransferase: Pyrfu_1445.

Heme biosynthesis, archaea, siroheme => heme (module M00847, partly present)
1) Siroheme <=> 12,18-Didecarboxysiroheme. Reaction R12000. No gene is listed for this step.
2) 12,18-Didecarboxysiroheme <=> Fe-coproporphyrin III (R12001). Catalysed by Fe-coproporphyrin III synthase: Pyrfu_1352.
3) Fe-coproporphyrin III <=> Heme. Fe-coproporphyrin III + 2 S-Adenosyl-L-methionine <=> Heme + 2 CO2 + 2 5'-Deoxyadenosine + 2 L-Methionine (R12002, EC 1.3.98.6). Catalysed by AdoMet-dependent heme synthase: Pyrfu_0575.

Further reactions
- L-Glutamate <=> L-Glutamyl-tRNA(Glu). tRNA(Glu) + L-Glutamate + ATP <=> L-Glutamyl-tRNA(Glu) + Diphosphate + AMP (R05578, EC 6.1.1.17). Catalysed by glutamyl-tRNA synthetase: Pyrfu_0919.
- 2-Phosphoglycolate <=> Glycolate. 2-Phosphoglycolate + H2O <=> Glycolate + Orthophosphate (R01334, EC 3.1.3.18). Catalysed by phosphoglycolate phosphatase: Pyrfu_1464.
- Glyoxylate + L-Glutamate <=> 2-Oxoglutarate + Glycine. Glycine + 2-Oxoglutarate <=> Glyoxylate + L-Glutamate (R00372, EC 2.6.1.-). Catalysed by 2-aminoadipate transaminase: Pyrfu_1633.
- Glycine <=> L-Serine. 5,10-Methylenetetrahydrofolate + Glycine + H2O <=> Tetrahydrofolate + L-Serine (R00945, EC 2.1.2.1). Catalysed by glycine hydroxymethyltransferase: Pyrfu_1499.
- Glycine <=> Ammonia. Glycine + Tetrahydrofolate + NAD+ <=> 5,10-Methylenetetrahydrofolate + Ammonia + CO2 + NADH + H+ (R01221, EC 1.4.1.27). Catalysed by glycine cleavage system P protein (glycine dehydrogenase) subunit 1: Pyrfu_0855; glycine cleavage system P protein (glycine dehydrogenase) subunit 2: Pyrfu_0854; dihydrolipoyl dehydrogenase: Pyrfu_1144; glycine cleavage system T protein (aminomethyltransferase): Pyrfu_0999; glycine cleavage system H protein: Pyrfu_0135.
- D-Ribulose 5-phosphate <=> L-3,4-Dihydroxybutan-2-one 4-phosphate. D-Ribulose 5-phosphate <=> L-3,4-Dihydroxybutan-2-one 4-phosphate + Formate (R07281, EC 4.1.99.12). Catalysed by 3,4-dihydroxy 2-butanone 4-phosphate synthase: Pyrfu_1314.
- 5-Amino-6-(1-D-ribitylamino)uracil + L-3,4-Dihydroxybutan-2-one 4-phosphate <=> 6,7-Dimethyl-8-(D-ribityl)lumazine. 5-Amino-6-(1-D-ribitylamino)uracil + L-3,4-Dihydroxybutan-2-one 4-phosphate <=> 6,7-Dimethyl-8-(D-ribityl)lumazine + 2 H2O + Orthophosphate (R04457, EC 2.5.1.78). Catalysed by 6,7-dimethyl-8-ribityllumazine synthase: Pyrfu_0127.
- 6,7-Dimethyl-8-(D-ribityl)lumazine <=> Riboflavin. 2 6,7-Dimethyl-8-(D-ribityl)lumazine <=> Riboflavin + 5-Amino-6-(1-D-ribitylamino)uracil (R00066, EC 2.5.1.9). Catalysed by riboflavin synthase: Pyrfu_1313.
- FMN <=> FAD. ATP + FMN <=> Diphosphate + FAD (R00161, EC 2.7.7.2). Catalysed by FAD synthetase: Pyrfu_0012.
- Demethylmenaquinol <=> Menaquinol. Demethylmenaquinol + S-Adenosyl-L-methionine <=> Menaquinol + S-Adenosyl-L-homocysteine (R09736, EC 2.1.1.163). Catalysed by demethylmenaquinone methyltransferase / 2-methoxy-6-polyprenyl-1,4-benzoquinol methylase: Pyrfu_1602.
- 4-Hydroxybenzoate + all-trans-Polyprenyl diphosphate <=> 4-Hydroxy-3-polyprenylbenzoate. all-trans-Polyprenyl diphosphate + 4-Hydroxybenzoate <=> 4-Hydroxy-3-polyprenylbenzoate + Diphosphate (R05000, EC 2.5.1.39). Catalysed by 4-hydroxybenzoate polyprenyltransferase: Pyrfu_1543.
- 4-Hydroxy-3-polyprenylbenzoate <=> 2-Polyprenylphenol. 2-Polyprenylphenol + CO2 <=> 4-Hydroxy-3-polyprenylbenzoate (R04985, EC 4.1.1.98). Catalysed by 4-hydroxy-3-polyprenylbenzoate decarboxylase: Pyrfu_1544; flavin prenyltransferase: Pyrfu_1603.
- 2-Methoxy-6-all-trans-polyprenyl-1,4-benzoquinol <=> 5-Methoxy-2-methyl-3-(all-trans-polyprenyl)benzene-1,4-diol. S-Adenosyl-L-methionine + 2-Methoxy-6-all-trans-polyprenyl-1,4-benzoquinol <=> S-Adenosyl-L-homocysteine + 5-Methoxy-2-methyl-3-(all-trans-polyprenyl)benzene-1,4-diol (R09737, EC 2.1.1.201). Catalysed by demethylmenaquinone methyltransferase / 2-methoxy-6-polyprenyl-1,4-benzoquinol methylase: Pyrfu_1602.
- D-Fructose 6-phosphate <=> D-Mannose 6-phosphate. D-Mannose 6-phosphate <=> D-Fructose 6-phosphate (R00772, EC 5.3.1.8). Catalysed by glucose/mannose-6-phosphate isomerase: Pyrfu_0065.
- D-Mannose 6-phosphate <=> D-Mannose 1-phosphate (R01818, EC 5.4.2.8). Catalysed by phosphomannomutase / phosphoglucomutase: Pyrfu_1421.
